A KEGG organism pathway
Organism: Lactiplantibacillus plantarum ZJ316 (Prokaryotes > Bacteria > Bacilli > Lactiplantibacillus)
Genes are placed on KEGG's reference pathway by orthology. The organism may not use every step.

[Genes]
zj316_3047: Cystathionine ABC transporter, substrate binding protein [K02424]
zj316_3044: Cystine ABC transporter, substrate binding protein [K02424]
rpoD (zj316_1944): RNA polymerase sigma factor [K03086]
rpoN (zj316_0844): DNA-directed RNA polymerase, sigma factor 54 [K03092]

This pathway is Flagellar assembly - Lactiplantibacillus plantarum ZJ316.
KEGG pathway lpt02040
Class: Cellular Processes > Cell motility
